Cardiolipin Biosynthesis CL(18:0/18:2(9Z,12Z)/22:5(7Z,10Z,13Z,16Z,19Z)/16:1(9Z)) (SMP0650682)

Organism: Rattus norvegicus
Category: Metabolite Pathway / Metabolic
Propagated by homology from SMP0212774

Description
Cardiolipin (CL) is an important component of the inner mitochondrial membrane where it constitutes about 20% of the total lipid composition. It is essential for the optimal function of numerous enzymes that are involved in mitochondrial energy metabolism (Wikipedia). Cardiolipin biosynthesis occurs mainly in the mitochondria, but there also exists an alternative synthesis route for CDP-diacylglycerol that takes place in the endoplasmic reticulum. This second route may supplement this pathway. All membrane-localized enzymes are coloured dark green in the image. First, dihydroxyacetone phosphate (or glycerone phosphate) from glycolysis is used by the cytosolic enzyme glycerol-3-phosphate dehydrogenase [NAD(+)] to synthesize sn-glycerol 3-phosphate. Second, the mitochondrial outer membrane enzyme glycerol-3-phosphate acyltransferase esterifies an acyl-group to the sn-1 position of sn-glycerol 3-phosphate to form 1-acyl-sn-glycerol 3-phosphate (lysophosphatidic acid or LPA). Third, the enzyme 1-acyl-sn-glycerol-3-phosphate acyltransferase converts LPA into phosphatidic acid (PA or 1,2-diacyl-sn-glycerol 3-phosphate) by esterifying an acyl-group to the sn-2 position of the glycerol backbone. PA is then transferred to the inner mitochondrial membrane to continue cardiolipin synthesis. Fourth, magnesium-dependent phosphatidate cytidylyltransferase catalyzes the conversion of PA into CDP-diacylglycerol. Fifth, CDP-diacylglycerol--glycerol-3-phosphate 3-phosphatidyltransferase synthesizes phosphatidylglycerophosphate (PGP). Sixth, phosphatidylglycerophosphatase and protein-tyrosine phosphatase dephosphorylates PGP to form phosphatidylglycerol (PG). Last, cardiolipin synthase catalyzes the synthesis of cardiolipin by transferring a phosphatidyl group from a second CDP-diacylglycerol to PG. It requires a divalent metal cation cofactor.

References
PMID 15057822, PMID 22673903, PMID 15489334, PMID 15632090